Pathway: Sulfur cycle - Actinoalloteichus hymeniacidonis
KEGG pathway ahm01320
Organism: Actinoalloteichus hymeniacidonis (Prokaryotes > Bacteria > Actinomycetota > Actinoalloteichus)
The steps and any description are KEGG's general ones. This genome's genes are matched to them by orthology.
Class: Pathway map

Sulfur is one of the six most common chemical elements CHNOPS that constitute living organisms. This map shows a biogeochemical cycle of sulfur compounds and how different microorganisms are responsible for chemical transformations under different environments including atmospheric, hydrospheric and lithospheric environments. Details of chemical reactions and responsible enzymes are shown in map00920 for Sulfur metabolism. Here chemical transformations are represented by KEGG modules, including sulfur reduction from elemental sulfur to hydrogen sulfide by sulfur-reducing bacteria and archaea, sulfide oxidation from hydrogen sulfide to elemental sulfur by sulfur-oxidizing phototrophs, sulfur oxidataion from thiosulfate to sulfate by sulfur-oxidizing chemotrophs, dissimilatory sulfate reduction by sulfate-reducing bacteria and archaea, and assimilatory sulfate reduction by both prokaryotes and eukaryotes excluding animals.

Assimilatory sulfate reduction, sulfate => H2S (module M00176, partly present)
Step 1: Sulfate => Adenylyl sulfate. ATP + Sulfate <=> Diphosphate + Adenylyl sulfate (R00529, EC 2.7.7.4). Catalysed by sulfate adenylyltransferase subunit 1: TL08_21435; sulfate adenylyltransferase subunit 2: TL08_21430.
Step 2: Adenylyl sulfate => 3'-Phosphoadenylyl sulfate. Reaction R00509. No gene is listed for this step.
Step 3: 3'-Phosphoadenylyl sulfate => Sulfite. Thioredoxin + 3'-Phosphoadenylyl sulfate <=> Thioredoxin disulfide + Sulfite + Adenosine 3',5'-bisphosphate (R02021, EC 1.8.4.8). Catalysed by phosphoadenosine phosphosulfate reductase: TL08_21425.
Step 4: Sulfite => Hydrogen sulfide. Hydrogen sulfide + 6 Oxidized ferredoxin + 3 H2O <=> Sulfite + 6 Reduced ferredoxin + 6 H+ (R00859, EC 1.8.7.1). Catalysed by sulfite reductase (ferredoxin): TL08_21415.
